# Lysine degradation - Bacillus cereus AH820
KEGG pathway bcu00310
Organism: Bacillus cereus AH820 (Prokaryotes > Bacteria > Bacilli > Bacillus)
Derived from the reference map by orthology, which does not show that the pathway is active here.
Class: Metabolism > Amino acid metabolism

[Reactions]
5-Aminopentanoate <=> 5-Oxopentanoate. 5-Aminopentanoate + 2-Oxoglutarate <=> 5-Oxopentanoate + L-Glutamate (R02274, EC 2.6.1.48). Catalysed by 4-aminobutyrate aminotransferase / (S)-3-amino-2-methylpropionate transaminase / 5-aminovalerate transaminase: gabT (BCAH820_0357).
5-Oxopentanoate <=> Glutarate. 5-Oxopentanoate + NAD+ + H2O <=> Glutarate + NADH + H+ (R02401, EC 1.2.1.20). Catalysed by succinate-semialdehyde dehydrogenase / glutarate-semialdehyde dehydrogenase: gabD (BCAH820_0359).
Acetoacetyl-CoA => Acetyl-CoA. 2 Acetyl-CoA <=> CoA + Acetoacetyl-CoA (R00238, EC 2.3.1.9). Catalysed by acetyl-CoA C-acetyltransferase: BCAH820_3638, BCAH820_4043, BCAH820_5437.
L-Lysine <=> D-Lysine (R00460, EC 5.1.1.10). Catalysed by amino-acid racemase: BCAH820_2251, BCAH820_4873.
[Dihydrolipoyllysine-residue succinyltransferase] S-glutaryldihydrolipoyllysine => Glutaryl-CoA. Glutaryl-CoA + Enzyme N6-(dihydrolipoyl)lysine <=> CoA + [Dihydrolipoyllysine-residue succinyltransferase] S-glutaryldihydrolipoyllysine (R02571, EC 2.3.1.61). Catalysed by 2-oxoglutarate dehydrogenase E2 component (dihydrolipoamide succinyltransferase): odhB (BCAH820_1339).
Enzyme N6-(dihydrolipoyl)lysine => Enzyme N6-(lipoyl)lysine. Enzyme N6-(dihydrolipoyl)lysine + NAD+ <=> Enzyme N6-(lipoyl)lysine + NADH + H+ (R07618, EC 1.8.1.4). Catalysed by dihydrolipoyl dehydrogenase: acoL (BCAH820_2776), pdhD (BCAH820_3984), bfmbC (BCAH820_4183).
L-Lysine <=> (3S)-3,6-Diaminohexanoate (R00461, EC 5.4.3.2). Catalysed by lysine 2,3-aminomutase: kamA (BCAH820_2325).
Acetoacetate + Butanoyl-CoA => Acetoacetyl-CoA. Butanoyl-CoA + Acetoacetate <=> Butanoic acid + Acetoacetyl-CoA (R01365, EC 2.8.3.9). Catalysed by acetate CoA/acetoacetate CoA-transferase alpha subunit: atoD (BCAH820_2320); acetate CoA/acetoacetate CoA-transferase beta subunit: BCAH820_2321.
D-Lysine <=> 6-Amino-2-oxohexanoate. D-Lysine + 2-Oxo acid <=> 6-Amino-2-oxohexanoate + D-Amino acid (R02851, EC 2.6.1.21). Catalysed by D-alanine transaminase: dat1 (BCAH820_2281), dat2 (BCAH820_5323).
4-Trimethylammoniobutanal => 4-Trimethylammoniobutanoate. 4-Trimethylammoniobutanal + NAD+ + H2O <=> 4-Trimethylammoniobutanoate + NADH + H+ (R03283, EC 1.2.1.3). Catalysed by aldehyde dehydrogenase (NAD+): BCAH820_1374, BCAH820_2837, dhaS (BCAH820_3562).
